v4.1.2 (Halion1/dFBA-Y.lipo): Phosphatidylinositol signaling system
Organism: Yarrowia lipolytica
25 reactions and 8 genes.

reaction | equation | compartment | EC | gene rule | PMID
4PP-IP5 pyrophosphorylation to 4,5-PP2-IP4 | 4-diphospho-1D-myo-inositol pentakisphosphate + ATP + 2 H+ → 4,5-bis(diphospho)-1D-myo-inositol tetrakisphosphate + ADP + H2O | cytoplasm | 2.7.4.21 | YALI0F14025g | 17412958
5-diphosphoinositol-1,2,3,4,6-pentakisphosphate synthase | ATP + H+ + myo-inositol hexakisphosphate → 5-diphospho-1D-myo-inositol pentakisphosphate + ADP | cytoplasm | 2.7.4.21 | YALI0F14025g | 11956213
6PP-IP5 pyrophosphorylation to 5,6-PP2-IP4 | 6-diphospho-1D-myo-inositol pentakisphosphate + ATP + 2 H+ → 5,6-bis(diphospho)-1D-myo-inositol tetrakisphosphate + ADP + H2O | cytoplasm | 2.7.4.21 | YALI0F14025g | 17412958
diphosphoinositol-1,3,4,6-tetrakisphosphate synthase | ATP + 5 H+ + myo-inositol 1,3,4,5,6-pentakisphosphate + 2 phosphate → 5,6-bis(diphospho)-1D-myo-inositol tetrakisphosphate + ADP + 2 H2O | cytoplasm | 2.7.4.21 | YALI0F14025g | 11956213
myo-inositol 1-phosphatase | 1D-myo-inositol 1-phosphate + H2O → myo-inositol + phosphate | cytoplasm | 3.1.3.25 | YALI0D04378g | 10844654
PI 4,5-P2 phospholipase C | H2O + 1-phosphatidyl-1D-myo-inositol 4,5-bisphosphate → H+ + 1D-myo-inositol 1,4,5-trisphosphate + diglyceride | cytoplasm | 3.1.4.11 | YALI0C04180g | 17382260
PI 4,5-P2 phospholipase C | H2O + 1-phosphatidyl-1D-myo-inositol 4,5-bisphosphate → 1D-myo-inositol 1,4,5-trisphosphate + H+ + diglyceride | nucleus | 3.1.4.11 | YALI0C04180g | 17382260
inositol-1,4,5-triphosphate 6-kinase, nucleus | 1D-myo-inositol 1,4,5-trisphosphate + ATP + H+ → 1D-myo-inositol 1,4,5,6-tetrakisphosphate + ADP | nucleus | 2.7.1.151 | YALI0B11286g | 11956213
inositol-1,4,5,6- tetrakisphosphate 3-kinase, nucleus | 1D-myo-inositol 1,4,5,6-tetrakisphosphate + ATP + H+ → ADP + myo-inositol 1,3,4,5,6-pentakisphosphate | nucleus | 2.7.1.151 | YALI0B11286g | 11956213
inositol-1,3,4,5,6-pentakisphosphate 2-kinase | ATP + H+ + myo-inositol 1,3,4,5,6-pentakisphosphate → ADP + myo-inositol hexakisphosphate | nucleus | 2.7.1.158 | YALI0E07161g | 10960485
inositol-1,4,5-trisphosphate 3-kinase, nucleus | 1D-myo-inositol 1,4,5-trisphosphate + ATP + H+ → 1D-myo-inositol 1,3,4,5-tetrakisphosphate + ADP | nucleus | 2.7.1.151 | YALI0B11286g | 11956213
inositol-1,3,4,5-triphosphate 6-kinase, nucleus | 1D-myo-inositol 1,3,4,5-tetrakisphosphate + ATP + H+ → ADP + myo-inositol 1,3,4,5,6-pentakisphosphate | nucleus | 2.7.1.151 | YALI0B11286g | 11956213
PI 3-P phosphatase | H2O + 1-phosphatidyl-1D-myo-inositol 3-phosphate → phosphate + 1-phosphatidyl-1D-myo-inositol | endoplasmic reticulum membrane | 3.1.3.- | YALI0D05995g | 22345606
PI 3-P phosphatase | H2O + 1-phosphatidyl-1D-myo-inositol 3-phosphate → phosphate + 1-phosphatidyl-1D-myo-inositol | Golgi membrane | 3.1.3.- | YALI0D05995g | 22345606
PI 4-P phosphatase | H2O + 1-phosphatidyl-1D-myo-inositol 4-phosphate → phosphate + 1-phosphatidyl-1D-myo-inositol | Golgi membrane | 3.1.3.- | YALI0D05995g | 22345606
PI 3,5-P2 phosphatase | H2O + 1-phosphatidyl-1D-myo-inositol 3,5-bisphosphate → phosphate + 1-phosphatidyl-1D-myo-inositol 3-phosphate | cell envelope | 3.1.3.-, 3.1.3.36 | YALI0D06413g | 22345606
PI 3-P phosphatase | H2O + 1-phosphatidyl-1D-myo-inositol 3-phosphate → phosphate + 1-phosphatidyl-1D-myo-inositol | cell envelope | 3.1.3.-, 3.1.3.36 | YALI0D06413g | 22345606
PI 3,5-P2 phosphatase | H2O + 1-phosphatidyl-1D-myo-inositol 3,5-bisphosphate → phosphate + 1-phosphatidyl-1D-myo-inositol 3-phosphate | cytoplasm | 3.1.3.-, 3.1.3.36 | YALI0D06413g | 22345606
PI 3-P phosphatase | H2O + 1-phosphatidyl-1D-myo-inositol 3-phosphate → phosphate + 1-phosphatidyl-1D-myo-inositol | cytoplasm | 3.1.3.-, 3.1.3.36, 3.1.3.64 | YALI0D06413g | 22345606
PI 4,5-P2 phosphatase | H2O + 1-phosphatidyl-1D-myo-inositol 4,5-bisphosphate → phosphate + 1-phosphatidyl-1D-myo-inositol 4-phosphate | cell envelope | 3.1.3.-, 3.1.3.36 | YALI0D06413g | 22345606
PI 4-P phosphatase | H2O + 1-phosphatidyl-1D-myo-inositol 4-phosphate → phosphate + 1-phosphatidyl-1D-myo-inositol | cell envelope | 3.1.3.-, 3.1.3.36 | YALI0D06413g | 22345606
PI 4,5-P2 phosphatase | H2O + 1-phosphatidyl-1D-myo-inositol 4,5-bisphosphate → phosphate + 1-phosphatidyl-1D-myo-inositol 4-phosphate | cytoplasm | 3.1.3.-, 3.1.3.36 | YALI0D06413g | 22345606
PI 4-P phosphatase | H2O + 1-phosphatidyl-1D-myo-inositol 4-phosphate → phosphate + 1-phosphatidyl-1D-myo-inositol | cytoplasm | 3.1.3.-, 3.1.3.36 | YALI0D06413g | 22345606
PI 4,5-P2 phosphatase | H2O + 1-phosphatidyl-1D-myo-inositol 4,5-bisphosphate → phosphate + 1-phosphatidyl-1D-myo-inositol 4-phosphate | endoplasmic reticulum membrane | 3.1.3.36 | YALI0F12177g | 22345606
PI 4-P phosphatase | H2O + 1-phosphatidyl-1D-myo-inositol 4-phosphate → phosphate + 1-phosphatidyl-1D-myo-inositol | endoplasmic reticulum membrane | 3.1.3.- | YALI0D05995g | 22345606